A KEGG organism pathway
Organism: Halopiger xanaduensis (Prokaryotes > Archaea > Methanobacteriota > Halopiger) (part 5 of 6)
The steps and any description are KEGG's general ones. This genome's genes are matched to them by orthology.

## Further reactions
- L-Arogenate <=> L-Phenylalanine. L-Arogenate <=> L-Phenylalanine + H2O + CO2 (R00691, EC 4.2.1.51). Catalysed by prephenate dehydratase: Halxa_1161.
- UDP-glucose <=> UDP-6-sulfoquinovose. UDP-glucose + Sulfite <=> UDP-6-sulfoquinovose + H2O (R05775, EC 3.13.1.1). Catalysed by UDP-sulfoquinovose synthase: Halxa_2353.
- Nitrate <=> Nitrite. Nitrate + Hydroquinone <=> Nitrite + Quinone + H2O (R09497, EC 1.7.5.1). Catalysed by nitrate reductase / nitrite oxidoreductase, alpha subunit: Halxa_3206; nitrate reductase / nitrite oxidoreductase, beta subunit: Halxa_3205.
- D-Glucose 1-phosphate <=> D-Glucose 6-phosphate (R08639, EC 5.4.2.2). Catalysed by phosphomannomutase / phosphoglucomutase: Halxa_1213.
- UDP-N-acetyl-alpha-D-glucosamine <=> UDP-N-acetyl-D-mannosamine (R00420, EC 5.1.3.14). Catalysed by UDP-N-acetylglucosamine 2-epimerase (non-hydrolysing): Halxa_0889.
- Hexadecanoic acid <=> Palmitoyl-CoA. ATP + Hexadecanoic acid + CoA <=> AMP + Palmitoyl-CoA + Diphosphate (R01280, EC 6.2.1.3). Catalysed by long-chain-fatty-acid---CoA ligase: Halxa_1750.
- Ubiquinone + NADH + H+ => Ubiquinol + NAD+. Ubiquinone + NADH + H+ + 4 H+ <=> Ubiquinol + NAD+ + 4 H+ (R11945, EC 7.1.1.2). Catalysed by NADH-quinone oxidoreductase subunit A: Halxa_3836; NADH-quinone oxidoreductase subunit F: Halxa_2800; NADH-quinone oxidoreductase subunit H: Halxa_3839; NADH-quinone oxidoreductase subunit I: Halxa_3840; NADH-quinone oxidoreductase subunit J: Halxa_3841; NADH-quinone oxidoreductase subunit K: Halxa_3843; NADH-quinone oxidoreductase subunit L: Halxa_3844; NADH-quinone oxidoreductase subunit M: Halxa_3845; NADH-quinone oxidoreductase subunit N: Halxa_3846; NADH-quinone oxidoreductase subunit C/D: Halxa_3728, Halxa_3838.
- D-Ribose 5-phosphate <=> 5-Phospho-alpha-D-ribose 1-diphosphate. ATP + D-Ribose 5-phosphate <=> AMP + 5-Phospho-alpha-D-ribose 1-diphosphate (R01049, EC 2.7.6.1). Catalysed by ribose-phosphate pyrophosphokinase: Halxa_1216.
- Thiosulfate <=> Sulfate. Thiosulfate + 5 H2O + 8 Ferricytochrome c <=> 2 Sulfate + 8 Ferrocytochrome c + 10 H+ (R10151). Catalysed by S-sulfosulfanyl-L-cysteine sulfohydrolase: Halxa_0163.
- (Glc)3 (GlcNAc)2 (Man)9 (PP-Dol)1 + Protein asparagine <=> Dolichyl diphosphate + (Glc)3 (GlcNAc)2 (Man)9 (Asn)1. Protein asparagine + G00008 <=> Dolichyl diphosphate + G00009 (R05976, EC 2.4.99.18). Catalysed by dolichyl-diphosphooligosaccharide---protein glycosyltransferase: Halxa_2338.
- D-Ribose 5-phosphate + D-Glyceraldehyde 3-phosphate + L-Glutamine <=> Pyridoxal phosphate. D-Ribose 5-phosphate + D-Glyceraldehyde 3-phosphate + L-Glutamine <=> Pyridoxal phosphate + L-Glutamate + 3 H2O + Orthophosphate (R10089, EC 4.3.3.6). Catalysed by pyridoxal 5'-phosphate synthase pdxS subunit: Halxa_2073; pyridoxal 5'-phosphate synthase pdxT subunit: Halxa_3427.
- 2-Oxoadipate <=> Glutaryl-CoA. 2-Oxoadipate + CoA + NAD+ <=> Glutaryl-CoA + CO2 + NADH + H+ (R01933, EC 1.2.1.-). Catalysed by dihydrolipoyl dehydrogenase: Halxa_1118.
- 3-Oxostearoyl-[acp] <=> (3R)-3-Hydroxyoctadecanoyl-[acyl-carrier protein]. 3-Oxostearoyl-[acp] + NADPH + H+ <=> (3R)-3-Hydroxyoctadecanoyl-[acyl-carrier protein] + NADP+ (R07763, EC 1.1.1.100). Catalysed by 3-oxoacyl-[acyl-carrier protein] reductase: Halxa_1981, Halxa_2182, Halxa_2760, Halxa_3921.
- Octanoic acid <=> [Lipoyl-carrier protein E2]-N6-octanoyl-L-lysine. ATP + Octanoic acid + Lipoyl-carrier protein E2 <=> [Lipoyl-carrier protein E2]-N6-octanoyl-L-lysine + AMP + Diphosphate (R12429, EC 6.3.1.20). Catalysed by lipoate---protein ligase: Halxa_2255.
- Acetoacetyl-CoA <=> (S)-3-Hydroxybutanoyl-CoA. (S)-3-Hydroxybutanoyl-CoA + NADP+ <=> Acetoacetyl-CoA + NADPH + H+ (R01976, EC 1.1.1.157). Catalysed by 3-hydroxybutyryl-CoA dehydrogenase: Halxa_2644.
- (R)-3-Hydroxybutanoyl-CoA <=> Poly-beta-hydroxybutyrate. n (R)-3-Hydroxybutanoyl-CoA <=> Poly-beta-hydroxybutyrate + n CoA (R04254, EC 2.3.1.304). Catalysed by poly[(R)-3-hydroxyalkanoate] polymerase subunit PhaC: Halxa_2761; poly[(R)-3-hydroxyalkanoate] polymerase subunit PhaE: Halxa_2762.
- 3-Oxopropanoate <=> beta-Alanine. beta-Alanine + 2-Oxoglutarate <=> 3-Oxopropanoate + L-Glutamate (R00908, EC 2.6.1.19). Catalysed by 4-aminobutyrate aminotransferase: Halxa_0602, Halxa_3117.
- Propanoyl-CoA <=> 2-Methylacetoacetyl-CoA. Propanoyl-CoA + Acetyl-CoA <=> CoA + 2-Methylacetoacetyl-CoA (R00927, EC 2.3.1.16). Catalysed by acetyl-CoA acyltransferase: Halxa_1757.
- L-Glutamate <=> L-Glutamine. L-Glutamine + H2O <=> L-Glutamate + Ammonia (R00256, EC 3.5.1.2, 6.3.5.5). Catalysed by carbamoyl-phosphate synthase large subunit: Halxa_3859; carbamoyl-phosphate synthase small subunit: Halxa_3645; phosphoribosylformylglycinamidine synthase subunit PurQ / glutaminase: Halxa_1705.
- 2-Oxoglutarate <=> L-Glutamate. L-Glutamate + NAD+ + H2O <=> 2-Oxoglutarate + Ammonia + NADH + H+ (R00243, EC 1.4.1.3). Catalysed by glutamate dehydrogenase (NAD(P)+): Halxa_2075, Halxa_2659, Halxa_2662.
- 2-Hydroxy-3-oxopropanoate <=> 2-Dehydro-3-deoxy-D-glucarate. 2-Hydroxy-3-oxopropanoate + Pyruvate <=> 2-Dehydro-3-deoxy-D-glucarate (R03277, EC 4.1.2.20). Catalysed by 2-dehydro-3-deoxyglucarate aldolase: Halxa_3572.
- (4R)-4-Hydroxy-2-oxoglutarate <=> L-erythro-4-Hydroxyglutamate. L-erythro-4-Hydroxyglutamate + 2-Oxoglutarate <=> (4R)-4-Hydroxy-2-oxoglutarate + L-Glutamate (R05052, EC 2.6.1.1). Catalysed by aspartate aminotransferase: Halxa_2643, Halxa_3831, Halxa_4235.
- L-Serine + Glyoxylate <=> Glycine + Hydroxypyruvate. L-Serine + Pyruvate <=> Hydroxypyruvate + L-Alanine (R00585, EC 2.6.1.51). Catalysed by alanine-glyoxylate transaminase / serine-glyoxylate transaminase / serine-pyruvate transaminase: Halxa_3380.
- Hydroxypyruvate <=> 2-Hydroxy-3-oxopropanoate (R01394, EC 5.3.1.22). Catalysed by hydroxypyruvate isomerase: Halxa_0451.
- Glycine <=> L-Threonine. L-Threonine <=> Glycine + Acetaldehyde (R00751, EC 4.1.2.48). Catalysed by threonine aldolase: Halxa_1362.
- Acetate <=> Acetyl-CoA. ATP + Acetate + CoA <=> ADP + Acetyl-CoA + Orthophosphate (R00229, EC 6.2.1.13). Catalysed by acetate---CoA ligase (ADP-forming): Halxa_3217.
- Acetate <=> Acetyl adenylate. ATP + Acetate <=> Diphosphate + Acetyl adenylate (R00316, EC 6.2.1.1). Catalysed by acetyl-CoA synthetase: Halxa_2526, Halxa_2528, Halxa_3850, Halxa_3885.
- Acetyl adenylate <=> Acetyl-CoA. Acetyl adenylate + CoA <=> AMP + Acetyl-CoA (R00236, EC 6.2.1.1). Catalysed by acetyl-CoA synthetase: Halxa_2526, Halxa_2528, Halxa_3850, Halxa_3885.
- Acetaldehyde <=> Acetate. Acetaldehyde + NAD+ + H2O <=> Acetate + NADH + H+ (R00710, EC 1.2.1.3). Catalysed by aldehyde dehydrogenase (NAD+): Halxa_0551, Halxa_2013, Halxa_2169, Halxa_2669.
- alpha-D-Ribose 1,2-cyclic phosphate 5-phosphate <=> D-Ribose 1,5-bisphosphate. alpha-D-Ribose 1,2-cyclic phosphate 5-phosphate + H2O <=> D-Ribose 1,5-bisphosphate (R10205, EC 3.1.4.55). Catalysed by phosphoribosyl 1,2-cyclic phosphate phosphodiesterase: Halxa_3496.
- Pyruvate <=> (R)-Lactate. (R)-Lactate + 2 Ferricytochrome c <=> Pyruvate + 2 Ferrocytochrome c + 2 H+ (R00197, EC 1.1.2.4). Catalysed by D-lactate dehydrogenase (cytochrome): Halxa_4238.
- Acetyl phosphate <=> Acetate. Acetyl phosphate + H2O <=> Acetate + Orthophosphate (R00317, EC 3.6.1.7). Catalysed by acylphosphatase: Halxa_2751.
- Pyruvate <=> L-Cysteine. L-Cysteine + H2O <=> Hydrogen sulfide + Pyruvate + Ammonia (R00782, EC 4.4.1.1). Catalysed by cystathionine gamma-lyase: Halxa_0671, Halxa_4076.
- L-Cystine <=> Thiocysteine. L-Cystine + H2O <=> Pyruvate + Ammonia + Thiocysteine (R02408, EC 4.4.1.1). Catalysed by cystathionine gamma-lyase: Halxa_0671, Halxa_4076.
- L-Cysteate <=> 3-Sulfopyruvate. L-Cysteate + 2-Oxoglutarate <=> 3-Sulfopyruvate + L-Glutamate (R02433, EC 2.6.1.1). Catalysed by aspartate aminotransferase: Halxa_2643, Halxa_3831, Halxa_4235.
- Pyruvate <=> Mercaptopyruvate. Mercaptopyruvate + Thioredoxin <=> Hydrogen sulfide + Pyruvate + Thioredoxin disulfide (R03105, EC 2.8.1.2). Catalysed by thiosulfate/3-mercaptopyruvate sulfurtransferase: Halxa_1345, Halxa_1346.
- 3-Sulfinylpyruvate <=> 3-Sulfino-L-alanine. 3-Sulfino-L-alanine + 2-Oxoglutarate <=> 3-Sulfinylpyruvate + L-Glutamate (R02619, EC 2.6.1.1). Catalysed by aspartate aminotransferase: Halxa_2643, Halxa_3831, Halxa_4235.
- Mercaptopyruvate <=> L-Cysteine. L-Cysteine + 2-Oxoglutarate <=> Mercaptopyruvate + Glutamate (R00896, EC 2.6.1.1). Catalysed by aspartate aminotransferase: Halxa_2643, Halxa_3831, Halxa_4235.
- Phosphoenolpyruvate <=> Pyruvate. Nucleoside triphosphate + Pyruvate <=> NDP + Phosphoenolpyruvate (R02320, EC 2.7.1.40). Catalysed by pyruvate kinase: Halxa_3908.
- Phosphoenolpyruvate <=> Enolpyruvoyl-2-diphospho-5'-guanosine. Phosphoenolpyruvate + GTP <=> Enolpyruvoyl-2-diphospho-5'-guanosine + Diphosphate (R12646, EC 2.7.7.105). Catalysed by 2-phospho-L-lactate/phosphoenolpyruvate guanylyltransferase: Halxa_1898.
- Enolpyruvoyl-2-diphospho-5'-guanosine <=> Dehydro coenzyme F420-0. Enolpyruvoyl-2-diphospho-5'-guanosine + 7,8-Didemethyl-8-hydroxy-5-deazariboflavin <=> GMP + Dehydro coenzyme F420-0 (R12648, EC 2.7.8.28). Catalysed by LPPG:FO 2-phospho-L-lactate transferase: Halxa_2708.
- Oxaloacetate <=> L-Aspartate. L-Aspartate + H2O + Oxygen <=> Oxaloacetate + Ammonia + Hydrogen peroxide (R00357, EC 1.4.3.16). Catalysed by L-aspartate oxidase: Halxa_1865.
- L-Threonine O-3-phosphate <=> D-1-Aminopropan-2-ol O-phosphate. L-Threonine O-3-phosphate <=> D-1-Aminopropan-2-ol O-phosphate + CO2 (R06530, EC 4.1.1.81). Catalysed by threonine-phosphate decarboxylase: Halxa_2232.
- 2-Oxoglutarate <=> Succinyl-CoA. 2-Oxoglutarate + CoA + NAD+ <=> Succinyl-CoA + CO2 + NADH + H+ (R08549, EC 1.2.1.105). Catalysed by dihydrolipoyl dehydrogenase: Halxa_1118.
- D-Glutamate <=> D-Glutamine. D-Glutamine + H2O <=> D-Glutamate + Ammonia (R01579, EC 3.5.1.2). Catalysed by phosphoribosylformylglycinamidine synthase subunit PurQ / glutaminase: Halxa_1705.
- trans,trans-Farnesyl diphosphate <=> Squalene. 2 trans,trans-Farnesyl diphosphate + NADPH + H+ <=> Squalene + 2 Diphosphate + NADP+ (R06223, EC 2.5.1.21). Catalysed by farnesyl-diphosphate farnesyltransferase: Halxa_2641.
- 5'-Methylthioadenosine <=> 5'-S-Methyl-5'-thioinosine. 5'-Methylthioadenosine + H2O <=> 5'-S-Methyl-5'-thioinosine + Ammonia (R09660, EC 3.5.4.31). Catalysed by 5-methylthioadenosine/S-adenosylhomocysteine deaminase: Halxa_0316, Halxa_1264.
- Succinate semialdehyde <=> 2,4-Dihydroxyhept-2-enedioate. Succinate semialdehyde + Pyruvate <=> 2,4-Dihydroxyhept-2-enedioate (R01647, EC 4.1.2.52). Catalysed by 4-hydroxy-2-oxoheptanedioate aldolase: Halxa_2431.
- 2-Hydroxy-6-oxoocta-2,4,7-trienoate <=> 3-Vinylcatechol. 3-Vinylcatechol + Oxygen <=> 2-Hydroxy-6-oxoocta-2,4,7-trienoate (R05404, EC 1.13.11.2). Catalysed by catechol 2,3-dioxygenase: Halxa_3901.
- 2-Methylpropanoyl-CoA <=> 2-Methylprop-2-enoyl-CoA. 2-Methylpropanoyl-CoA + Acceptor <=> 2-Methylprop-2-enoyl-CoA + Reduced acceptor (R02661, EC 1.3.8.7). Catalysed by acyl-CoA dehydrogenase: Halxa_2592.
- (S)-Methylmalonate semialdehyde <=> Methylmalonate. (S)-Methylmalonate semialdehyde + NAD+ + H2O <=> Methylmalonate + NADH + H+ (R03869, EC 1.2.1.3). Catalysed by aldehyde dehydrogenase (NAD+): Halxa_0551, Halxa_2013, Halxa_2169, Halxa_2669.
- 2-Phenylacetamide <=> Phenylacetic acid. 2-Phenylacetamide + H2O <=> Phenylacetic acid + Ammonia (R02540, EC 3.5.1.4). Catalysed by amidase: Halxa_2143.
- L-Phenylalanine <=> 2-Phenylacetamide. L-Phenylalanine + Oxygen <=> 2-Phenylacetamide + CO2 (R00698, EC 1.11.1.21). Catalysed by catalase-peroxidase: Halxa_0661, Halxa_2585.
- Mandelonitrile <=> Prunasin. Prunasin + H2O <=> Mandelonitrile + D-Glucose (R02558, EC 3.2.1.21). Catalysed by beta-glucosidase: Halxa_0358, Halxa_0372, Halxa_0663, Halxa_0665, Halxa_2401, Halxa_4062.
- Prunasin <=> Amygdalin. Prunasin + D-Glucose <=> Amygdalin + H2O (R02985, EC 3.2.1.21). Catalysed by beta-glucosidase: Halxa_0358, Halxa_0372, Halxa_0663, Halxa_0665, Halxa_2401, Halxa_4062.
- Isoquercitrin <=> Rutin. Rutin + H2O <=> Isoquercitrin + beta-L-Rhamnose (R13063, EC 3.2.1.40). Catalysed by alpha-L-rhamnosidase: Halxa_0464.
- Quercetin <=> Isoquercitrin. Isoquercitrin + H2O <=> Quercetin + beta-D-Glucose (R13065, EC 3.2.1.21). Catalysed by beta-glucosidase: Halxa_0358, Halxa_0372, Halxa_0663, Halxa_0665, Halxa_2401, Halxa_4062.
- 4-Coumaryl alcohol <=> p-Hydroxyphenyl lignin (R04007, EC 1.11.1.21). Catalysed by catalase-peroxidase: Halxa_0661, Halxa_2585.
- Coniferyl alcohol <=> Guaiacyl lignin (R02596, EC 1.11.1.21). Catalysed by catalase-peroxidase: Halxa_0661, Halxa_2585.
- Sinapyl alcohol <=> Syringyl lignin (R03919, EC 1.11.1.21). Catalysed by catalase-peroxidase: Halxa_0661, Halxa_2585.
- Itaconate <=> Itaconyl-CoA. ATP + Itaconate + CoA <=> ADP + Orthophosphate + Itaconyl-CoA (R02404, EC 6.2.1.5). Catalysed by succinyl-CoA synthetase alpha subunit: Halxa_0878; succinyl-CoA synthetase beta subunit: Halxa_0879.
- Glycerone phosphate <=> Methylglyoxal. Glycerone phosphate <=> Methylglyoxal + Orthophosphate (R01016, EC 4.2.3.3). Catalysed by methylglyoxal synthase: Halxa_1051.
- 6-Deoxy-5-ketofructose 1-phosphate <=> 2-Amino-3,7-dideoxy-D-threo-hept-6-ulosonic acid. L-Aspartate 4-semialdehyde + 6-Deoxy-5-ketofructose 1-phosphate <=> 2-Amino-3,7-dideoxy-D-threo-hept-6-ulosonic acid + Hydroxypyruvaldehyde phosphate (R08568, EC 2.2.1.10). Catalysed by fructose-bisphosphate aldolase / 2-amino-3,7-dideoxy-D-threo-hept-6-ulosonate synthase: Halxa_4013.
- 2-Amino-3,7-dideoxy-D-threo-hept-6-ulosonic acid <=> 3-Dehydroquinate. 2-Amino-3,7-dideoxy-D-threo-hept-6-ulosonic acid + H2O + NAD+ <=> 3-Dehydroquinate + Ammonia + NADH + H+ (R08569, EC 1.4.1.24). Catalysed by 3-dehydroquinate synthase II: Halxa_4001.
- GDP <=> GTP. GTP + Pyruvate <=> GDP + Phosphoenolpyruvate (R00430, EC 2.7.1.40). Catalysed by pyruvate kinase: Halxa_3908.
- GTP <=> 3',5'-Cyclic GMP. GTP <=> 3',5'-Cyclic GMP + Diphosphate (R00434, EC 4.6.1.1). Catalysed by adenylate cyclase, class 2: Halxa_3190.
- Xanthosine 5'-phosphate <=> Xanthosine. Xanthosine 5'-phosphate + H2O <=> Xanthosine + Orthophosphate (R02719, EC 3.1.3.5). Catalysed by 5'/3'-nucleotidase: Halxa_2840; 5'-nucleotidase / UDP-sugar diphosphatase: Halxa_1602, Halxa_1916.
- dGTP <=> dGMP. dGTP + H2O <=> dGMP + Diphosphate (R01855, EC 3.6.1.-). Catalysed by XTP/dITP diphosphohydrolase: Halxa_2099.
- Deoxyguanosine <=> dGMP. dGMP + H2O <=> Deoxyguanosine + Orthophosphate (R01968, EC 3.1.3.5). Catalysed by 5'/3'-nucleotidase: Halxa_2840; 5'-nucleotidase / UDP-sugar diphosphatase: Halxa_1602, Halxa_1916.
- GTP <=> 2-Amino-5-formylamino-6-(5-phospho-D-ribosylamino)pyrimidin-4(3H)-one. GTP + 3 H2O <=> 2-Amino-5-formylamino-6-(5-phospho-D-ribosylamino)pyrimidin-4(3H)-one + 2 Orthophosphate (R07306, EC 3.5.4.29). Catalysed by GTP cyclohydrolase IIa: Halxa_3150.
- GTP <=> 7,8-Dihydroneopterin 2',3'-cyclic phosphate. GTP + H2O <=> 7,8-Dihydroneopterin 2',3'-cyclic phosphate + Formate + Diphosphate (R10348, EC 3.5.4.39). Catalysed by GTP cyclohydrolase IV: Halxa_1887.
- Dihydrofolate <=> Folate. Dihydrofolate + NAD+ <=> Folate + NADH + H+ (R02235, EC 1.5.1.3). Catalysed by dihydrofolate reductase: Halxa_3107.
- Folate <=> Tetrahydrofolate. Tetrahydrofolate + 2 NAD+ <=> Folate + 2 NADH + 2 H+ (R00937, EC 1.5.1.3). Catalysed by dihydrofolate reductase: Halxa_3107.
- Tetrahydrofolate <=> 10-Formyltetrahydrofolate. 10-Formyltetrahydrofolate + H2O <=> Formate + Tetrahydrofolate (R00944, EC 3.5.1.10). Catalysed by formyltetrahydrofolate deformylase: Halxa_1701.
- Folinic acid <=> 5,10-Methenyltetrahydrofolate. ATP + Folinic acid + H+ <=> ADP + Orthophosphate + 5,10-Methenyltetrahydrofolate (R02301, EC 6.3.3.2). Catalysed by 5-formyltetrahydrofolate cyclo-ligase: Halxa_3636.
- Tetrahydrofolate <=> 10-Formyltetrahydrofolate. L-Methionyl-tRNA + 10-Formyltetrahydrofolate <=> Tetrahydrofolate + N-Formylmethionyl-tRNA (R03940, EC 2.1.2.9). Catalysed by methionyl-tRNA formyltransferase: Halxa_2444.
- Tetrahydrofolate <=> 5,10-Methenyltetrahydrofolate. 5'-Phosphoribosylglycinamide + 5,10-Methenyltetrahydrofolate + H2O <=> 5'-Phosphoribosyl-N-formylglycinamide + Tetrahydrofolate (R04326, EC 2.1.2.2). Catalysed by phosphoribosylglycinamide/phosphoribosylaminoimidazolecarboxamide formyltransferase: Halxa_3651.
- Folate <=> Tetrahydrofolate. Tetrahydrofolate + 2 NADP+ <=> Folate + 2 NADPH + 2 H+ (R00940, EC 1.5.1.3). Catalysed by dihydrofolate reductase: Halxa_3107.
- Dihydrofolate <=> Folate. Dihydrofolate + NADP+ <=> Folate + NADPH + H+ (R02236, EC 1.5.1.3). Catalysed by dihydrofolate reductase: Halxa_3107.
- L-Methionine <=> Methanethiol. O-Acetyl-L-homoserine + Methanethiol <=> L-Methionine + Acetate (R00651, EC 2.5.1.49). Catalysed by O-acetylhomoserine (thiol)-lyase: Halxa_1173, Halxa_1908.
- Methanethiol <=> Hydrogen sulfide. Methanethiol + Oxygen + H2O <=> Hydrogen sulfide + Formaldehyde + Hydrogen peroxide (R01851, EC 1.8.3.4). Catalysed by methanethiol oxidase: Halxa_1598.
- Thiosulfate <=> Sulfite. Thiosulfate + Cyanide ion <=> Sulfite + Thiocyanate (R01931, EC 2.8.1.1). Catalysed by thiosulfate/3-mercaptopyruvate sulfurtransferase: Halxa_1345, Halxa_1346; thiosulfate sulfurtransferase: Halxa_1369.
- Adenylyl sulfate <=> P1,P4-Bis(5'-adenosyl)tetraphosphate. Adenylyl sulfate + ATP <=> Sulfate + P1,P4-Bis(5'-adenosyl)tetraphosphate (R01618, EC 2.7.7.53). Catalysed by ATP adenylyltransferase: Halxa_1846.
- AMP <=> Adenine. AMP + Diphosphate <=> Adenine + 5-Phospho-alpha-D-ribose 1-diphosphate (R00190, EC 2.4.2.7). Catalysed by adenine phosphoribosyltransferase: Halxa_2166, Halxa_3941.
- P1,P4-Bis(5'-adenosyl)tetraphosphate <=> ADP. ADP + ATP <=> Orthophosphate + P1,P4-Bis(5'-adenosyl)tetraphosphate (R00126, EC 2.7.7.53). Catalysed by ATP adenylyltransferase: Halxa_1846.
- ATP <=> 3',5'-Cyclic AMP. ATP <=> 3',5'-Cyclic AMP + Diphosphate (R00089, EC 4.6.1.1). Catalysed by adenylate cyclase, class 2: Halxa_3190.
- 3',5'-Cyclic AMP <=> AMP. 3',5'-Cyclic AMP + H2O <=> AMP (R00191, EC 3.1.4.53). Catalysed by 3',5'-cyclic-AMP phosphodiesterase: Halxa_2814.
- dATP <=> dADP. dATP + Pyruvate <=> dADP + Phosphoenolpyruvate (R01138, EC 2.7.1.40). Catalysed by pyruvate kinase: Halxa_3908.
- dADP <=> dAMP. ATP + dAMP <=> ADP + dADP (R01547, EC 2.7.4.3). Catalysed by adenylate kinase: Halxa_0935; adenylate kinase: Halxa_2506.
- dAMP <=> Deoxyadenosine. dAMP + H2O <=> Deoxyadenosine + Orthophosphate (R02088, EC 3.1.3.5). Catalysed by 5'/3'-nucleotidase: Halxa_2840; 5'-nucleotidase / UDP-sugar diphosphatase: Halxa_1602, Halxa_1916.
- Cob(I)yrinate a,c diamide <=> Adenosyl cobyrinate a,c diamide. Cob(I)yrinate a,c diamide + ATP <=> Adenosyl cobyrinate a,c diamide + Triphosphate (R05220, EC 2.5.1.17). Catalysed by cob(I)alamin adenosyltransferase: Halxa_0779; cob(I)alamin adenosyltransferase: Halxa_3178.
- 1-(5'-Phosphoribosyl)-5-amino-4-imidazolecarboxamide <=> 5-Amino-4-imidazolecarboxyamide. 1-(5'-Phosphoribosyl)-5-amino-4-imidazolecarboxamide + Diphosphate <=> 5-Amino-4-imidazolecarboxyamide + 5-Phospho-alpha-D-ribose 1-diphosphate (R04378, EC 2.4.2.7). Catalysed by adenine phosphoribosyltransferase: Halxa_2166, Halxa_3941.
- 2-Oxobutanoate <=> Propanoyl-CoA. 2 Oxidized ferredoxin + 2-Oxobutanoate + CoA <=> 2 Reduced ferredoxin + Propanoyl-CoA + CO2 + 2 H+ (R01199, EC 1.2.7.1). Catalysed by pyruvate ferredoxin oxidoreductase alpha subunit: Halxa_2822; pyruvate ferredoxin oxidoreductase beta subunit: Halxa_2821.
- D-Fructose <=> D-Fructose 6-phosphate. ATP + D-Fructose <=> ADP + D-Fructose 6-phosphate (R00760, EC 2.7.1.4). Catalysed by fructokinase: Halxa_4059.
- D-Fructose <=> D-Fructose 1-phosphate. ATP + D-Fructose <=> ADP + D-Fructose 1-phosphate (R00866, EC 2.7.1.3). Catalysed by ketohexokinase: Halxa_4045.
- D-Fructose 1-phosphate <=> Glycerone phosphate. D-Fructose 1-phosphate <=> Glycerone phosphate + D-Glyceraldehyde (R02568, EC 4.1.2.13). Catalysed by fructose-bisphosphate aldolase, class I: Halxa_2647; fructose-bisphosphate aldolase / 2-amino-3,7-dideoxy-D-threo-hept-6-ulosonate synthase: Halxa_4013.
- beta-D-Glucose <=> beta-D-Glucose 6-phosphate. ATP + beta-D-Glucose <=> ADP + beta-D-Glucose 6-phosphate (R01600, EC 2.7.1.2). Catalysed by glucokinase: Halxa_2610.
- alpha-D-Glucose <=> Dextrin. Dextrin + H2O <=> D-Glucose + Dextrin (R01791, EC 3.2.1.3). Catalysed by glucoamylase: Halxa_4123; glucan 1,4-alpha-glucosidase: Halxa_3685.
- CMP <=> Cytidine. CMP + H2O <=> Cytidine + Orthophosphate (R00511, EC 3.1.3.5, 3.1.3.-). Catalysed by 5'/3'-nucleotidase: Halxa_2840; pyrimidine 5'-nucleotidase: Halxa_4000; 5'-nucleotidase / UDP-sugar diphosphatase: Halxa_1602, Halxa_1916.
- Cytidine <=> Uridine. Cytidine + H2O <=> Uridine + Ammonia (R01878, EC 3.5.4.5). Catalysed by cytidine deaminase: Halxa_2771.
- CMP <=> Cytidine. ATP + Cytidine <=> ADP + CMP (R00513, EC 2.7.1.48). Catalysed by uridine kinase: Halxa_2007.
- CMP <=> Cytidine. UTP + Cytidine <=> UDP + CMP (R00516). Catalysed by uridine kinase: Halxa_2007.
- CMP <=> Cytidine. GTP + Cytidine <=> GDP + CMP (R00517, EC 2.7.1.48). Catalysed by uridine kinase: Halxa_2007.
- CMP <=> Cytidine. dATP + Cytidine <=> dADP + CMP (R01548). Catalysed by uridine kinase: Halxa_2007.
- CMP <=> Cytidine. dGTP + Cytidine <=> dGDP + CMP (R02091). Catalysed by uridine kinase: Halxa_2007.
- CMP <=> Cytidine. dCTP + Cytidine <=> dCDP + CMP (R02371). Catalysed by uridine kinase: Halxa_2007.
- CMP <=> Cytidine. dUTP + Cytidine <=> dUDP + CMP (R02372). Catalysed by uridine kinase: Halxa_2007.
- CDP <=> CMP. ATP + CMP <=> ADP + CDP (R00512, EC 2.7.4.25). Catalysed by CMP/dCMP kinase: Halxa_0931, Halxa_4284.
- dCTP <=> dUTP. dCTP + H2O <=> dUTP + Ammonia (R02325, EC 3.5.4.13). Catalysed by dCTP deaminase: Halxa_2854.
- dUDP <=> dUMP. ATP + dUMP <=> ADP + dUDP (R02098, EC 2.7.4.9). Catalysed by dTMP kinase: Halxa_1901.
- L-Serine <=> L-Cysteine. L-Serine + Hydrogen sulfide <=> L-Cysteine + H2O (R00891, EC 4.2.1.22). Catalysed by cystathionine beta-synthase: Halxa_2345.
- L-Serine <=> 5,10-Methylenetetrahydromethanopterin. L-Serine + 5,6,7,8-Tetrahydromethanopterin <=> 5,10-Methylenetetrahydromethanopterin + Glycine + H2O (R09099, EC 2.1.2.1). Catalysed by glycine hydroxymethyltransferase: Halxa_1395, Halxa_3127.
- Uroporphyrinogen I <=> Coproporphyrinogen I. Uroporphyrinogen I <=> Coproporphyrinogen I + 4 CO2 (R04972, EC 4.1.1.37). Catalysed by uroporphyrinogen decarboxylase: Halxa_0319.
- Protoporphyrin <=> Magnesium protoporphyrin. ATP + Protoporphyrin + Magnesium cation + H2O <=> ADP + Orthophosphate + Magnesium protoporphyrin + 2 H+ (R03877, EC 6.6.1.1). Catalysed by magnesium chelatase subunit D: Halxa_2778.
- Heme <=> Heme O. Heme + H2O + trans,trans-Farnesyl diphosphate <=> Heme O + Diphosphate (R07411, EC 2.5.1.141). Catalysed by heme o synthase: Halxa_2634.
- Heme O <=> Heme A. Heme O + H2O + 2 Acceptor <=> Heme A + 2 Reduced acceptor (R07412, EC 1.17.99.9). Catalysed by heme a synthase: Halxa_2735.
- alpha-D-Ribose 1-phosphate <=> D-Ribose 5-phosphate (R01057, EC 5.4.2.2, 5.4.2.7). Catalysed by phosphomannomutase / phosphoglucomutase: Halxa_1213; phosphopentomutase: Halxa_2766.
- UMP <=> Uridine. UMP + H2O <=> Uridine + Orthophosphate (R00963, EC 3.1.3.5, 3.1.3.-). Catalysed by 5'/3'-nucleotidase: Halxa_2840; pyrimidine 5'-nucleotidase: Halxa_4000; 5'-nucleotidase / UDP-sugar diphosphatase: Halxa_1602, Halxa_1916.
- UMP <=> Uracil. UMP + Diphosphate <=> Uracil + 5-Phospho-alpha-D-ribose 1-diphosphate (R00966, EC 2.4.2.9). Catalysed by uracil phosphoribosyltransferase: Halxa_1188.
- UMP <=> Uridine. UTP + Uridine <=> UDP + UMP (R00967). Catalysed by uridine kinase: Halxa_2007.
- UMP <=> Uridine. GTP + Uridine <=> GDP + UMP (R00968, EC 2.7.1.48). Catalysed by uridine kinase: Halxa_2007.
- UMP <=> Uridine. ITP + Uridine <=> IDP + UMP (R00970). Catalysed by uridine kinase: Halxa_2007.
- UMP <=> Uridine. dGTP + Uridine <=> dGDP + UMP (R01880). Catalysed by uridine kinase: Halxa_2007.
- UMP <=> Uridine. dTTP + Uridine <=> dTDP + UMP (R02097). Catalysed by uridine kinase: Halxa_2007.
- UMP <=> Uridine. dCTP + Uridine <=> dCDP + UMP (R02327). Catalysed by uridine kinase: Halxa_2007.
- UMP <=> Uridine. dUTP + Uridine <=> dUDP + UMP (R02332). Catalysed by uridine kinase: Halxa_2007.
- Riboflavin <=> FMN. CTP + Riboflavin <=> CDP + FMN (R08574, EC 2.7.1.161). Catalysed by riboflavin kinase, archaea type: Halxa_2284.
- Thiamin diphosphate <=> Thiamin triphosphate. Thiamin diphosphate + ADP <=> Thiamin triphosphate + AMP (R11319, EC 2.7.4.3). Catalysed by adenylate kinase: Halxa_0935.
- Inositol 1-phosphate <=> myo-Inositol. Inositol 1-phosphate + H2O <=> myo-Inositol + Orthophosphate (R01185, EC 3.1.3.25). Catalysed by myo-inositol-1(or 4)-monophosphatase: Halxa_0471, Halxa_0472, Halxa_0900.
- D-Glucose + ADP-glucose <=> alpha,alpha-Trehalose. ADP-glucose + D-Glucose <=> alpha,alpha-Trehalose + ADP (R08946, EC 2.4.1.245). Catalysed by trehalose synthase: Halxa_0121.
- UDP-glucose <=> alpha,alpha'-Trehalose 6-phosphate. UDP-glucose + alpha-D-Glucose 6-phosphate <=> UDP + alpha,alpha'-Trehalose 6-phosphate (R02737, EC 2.4.1.15). Catalysed by trehalose 6-phosphate synthase: Halxa_3094.
- alpha,alpha'-Trehalose 6-phosphate <=> alpha,alpha-Trehalose. alpha,alpha'-Trehalose 6-phosphate + H2O <=> alpha,alpha-Trehalose + Orthophosphate (R02778, EC 3.1.3.12). Catalysed by trehalose 6-phosphate phosphatase: Halxa_3095.
- Cellobiose <=> D-Glucose. Cellobiose + H2O <=> 2 D-Glucose (R00306, EC 3.2.1.21). Catalysed by beta-glucosidase: Halxa_0358, Halxa_0372, Halxa_0663, Halxa_0665, Halxa_2401, Halxa_4062.
- Cellodextrin <=> Cellobiose. Cellodextrin + (n-2) H2O <=> (n-2) D-Glucose + Cellobiose (R02887, EC 3.2.1.21). Catalysed by beta-glucosidase: Halxa_0358, Halxa_0372, Halxa_0663, Halxa_0665, Halxa_2401, Halxa_4062.
- beta-D-Glucoside <=> D-Glucose. beta-D-Glucoside + H2O <=> D-Glucose + ROH (R03527, EC 3.2.1.21). Catalysed by beta-glucosidase: Halxa_0358, Halxa_0372, Halxa_0663, Halxa_0665, Halxa_2401, Halxa_4062.
- UDP-glucose <=> alpha,alpha-Trehalose. UDP-glucose + D-Glucose <=> alpha,alpha-Trehalose + UDP (R11306, EC 2.4.1.245). Catalysed by trehalose synthase: Halxa_0121.
- D-Glucuronolactone <=> D-Glucarate. D-Glucuronolactone + NAD+ + 2 H2O <=> D-Glucarate + NADH + H+ (R02957, EC 1.2.1.3). Catalysed by aldehyde dehydrogenase (NAD+): Halxa_0551, Halxa_2013, Halxa_2169, Halxa_2669.
- 5-Dehydro-4-deoxy-D-glucarate <=> 2-Hydroxy-3-oxopropanoate. 5-Dehydro-4-deoxy-D-glucarate <=> Pyruvate + 2-Hydroxy-3-oxopropanoate (R02754, EC 4.1.2.20). Catalysed by 2-dehydro-3-deoxyglucarate aldolase: Halxa_3572.
- L-Arabinose <=> L-Arabinono-1,4-lactone. L-Arabinose + NAD+ <=> L-Arabinono-1,4-lactone + NADH + H+ (R01757, EC 1.1.1.376). Catalysed by L-arabinose 1-dehydrogenase [NAD(P)+]: Halxa_4145.
- L-Arabinono-1,4-lactone <=> L-Arabinonate. L-Arabinono-1,4-lactone + H2O <=> L-Arabinonate (R02526, EC 3.1.1.15). Catalysed by D-xylono/L-arabinono-1,4-lactonase: Halxa_3799.
- L-Arabinose <=> L-Arabinono-1,4-lactone. L-Arabinose + NADP+ <=> L-Arabinono-1,4-lactone + NADPH + H+ (R10787, EC 1.1.1.376). Catalysed by L-arabinose 1-dehydrogenase [NAD(P)+]: Halxa_4145.
- Adenosyl cobyrinate hexaamide <=> Adenosyl cobinamide. Adenosyl cobyrinate hexaamide + (R)-1-Aminopropan-2-ol <=> Adenosyl cobinamide + H2O (R05226, EC 3.5.1.90). Catalysed by adenosylcobinamide hydrolase: Halxa_2231.
- Indole-3-acetaldehyde <=> Indole-3-acetate. Indole-3-acetaldehyde + NAD+ + H2O <=> Indole-3-acetate + NADH + H+ (R02678, EC 1.2.1.3). Catalysed by aldehyde dehydrogenase (NAD+): Halxa_0551, Halxa_2013, Halxa_2169, Halxa_2669.
- (Indol-3-yl)acetamide <=> Indole-3-acetate. (Indol-3-yl)acetamide + H2O <=> Indole-3-acetate + Ammonia (R03096, EC 3.5.1.4). Catalysed by amidase: Halxa_2143.
- 3-Hydroxyanthranilate <=> Cinnavalininate. 2 3-Hydroxyanthranilate + 4 Oxygen <=> Cinnavalininate + 2 Superoxide + 2 Hydrogen peroxide + 2 H+ (R02670, EC 1.11.1.21, 1.11.1.6). Catalysed by catalase: Halxa_2978; catalase-peroxidase: Halxa_0661, Halxa_2585.
- Nicotinate D-ribonucleotide <=> Nicotinate. Nicotinate D-ribonucleotide + Diphosphate + ADP + Orthophosphate <=> Nicotinate + 5-Phospho-alpha-D-ribose 1-diphosphate + ATP + H2O + H+ (R01724, EC 6.3.4.21). Catalysed by nicotinate phosphoribosyltransferase: Halxa_0112, Halxa_1776.
- Nicotinate D-ribonucleotide <=> Nicotinate D-ribonucleoside. Nicotinate D-ribonucleotide + H2O <=> Nicotinate D-ribonucleoside + Orthophosphate (R03346, EC 3.1.3.5). Catalysed by 5'/3'-nucleotidase: Halxa_2840; 5'-nucleotidase / UDP-sugar diphosphatase: Halxa_1602, Halxa_1916.
- NAD+ <=> NADP+. ATP + NAD+ <=> ADP + NADP+ (R00104, EC 2.7.1.23). Catalysed by NAD+ kinase: Halxa_1726, Halxa_3854.
- dGDP <=> dGTP. dGTP + Pyruvate <=> dGDP + Phosphoenolpyruvate (R01858, EC 2.7.1.40). Catalysed by pyruvate kinase: Halxa_3908.
- dCDP <=> dCMP. ATP + dCMP <=> ADP + dCDP (R01665, EC 2.7.4.25). Catalysed by CMP/dCMP kinase: Halxa_0931, Halxa_4284.
- L-Alanine <=> Pyruvate. L-Alanine + NAD+ + H2O <=> Pyruvate + Ammonia + NADH + H+ (R00396, EC 1.4.1.1). Catalysed by alanine dehydrogenase: Halxa_1607.
- 2,3-Dihydroxytoluene <=> 2-Hydroxy-6-keto-2,4-heptadienoate. 2,3-Dihydroxytoluene + Oxygen <=> 2-Hydroxy-6-keto-2,4-heptadienoate (R04089, EC 1.13.11.2). Catalysed by catechol 2,3-dioxygenase: Halxa_3901.

This pathway is Metabolic pathways - Halopiger xanaduensis.
KEGG pathway hxa01100
